One subsystem of filtered-Reactions.tbl (DriesClose/Validation-PaRMMoSaHN), a genome-scale metabolic model of an organism or community that the file does not name: 5 reactions and 3 genes.

reaction | equation | compartment | EC | gene rule | PMID
S-Adenosyl-L-methionine:unsaturated-phospholipid methyltransferase (cyclizing) | S-Adenosyl-L-methionine + Phospholipid olefinic fatty acid => H+ + S-Adenosyl-homocysteine + Phospholipid cyclopropane fatty acid | cytosol | 2.1.1.79 | EGBHEG_03665 or EGBHEG_06225 or EGBHEG_10805 | -
cyclopropane fatty acid synthase (Phosphatidylethanolamine, n-C16:0) | 2 S-Adenosyl-L-methionine + phosphatidylethanolamine dihexadec-9enoyl => 3 H+ + 2 S-Adenosyl-homocysteine + cyclopropane phosphatidylethanolamine dihexadec-9,10-cyclo-anoyl | cytosol | 2.1.1.79 | EGBHEG_03665 or EGBHEG_06225 or EGBHEG_10805 | -
cyclopropane fatty acid synthase (Phosphatidylglycerol, n-C16:0) | 2 S-Adenosyl-L-methionine + Phosphatidylglycerol dihexadec-9-enoyl => 2 H+ + 2 S-Adenosyl-homocysteine + cyclopropane phosphatidylglycerol dihexadec-9,10-cyclo-anoyl | cytosol | 2.1.1.79 | EGBHEG_03665 or EGBHEG_06225 or EGBHEG_10805 | -
cyclopropane fatty acid synthase (Phosphatidylethanolamine, n-C18:0) | 2 S-Adenosyl-L-methionine + phosphatidylethanolamine dioctadec-11-enoyl => 3 H+ + 2 S-Adenosyl-homocysteine + cyclopropane phosphatidylethanolamine dioctadec-11,12-cyclo-anoyl | cytosol | 2.1.1.79 | EGBHEG_03665 or EGBHEG_06225 or EGBHEG_10805 | -
cyclopropane fatty acid synthase (Phosphatidylglycerol, n-C18:0) | 2 S-Adenosyl-L-methionine + Phosphatidylglycerol dioctadec-11-enoyl => 2 H+ + 2 S-Adenosyl-homocysteine + cyclopropane phosphatidylglycerol dioctadec-11,12-cyclo-anoyl | cytosol | 2.1.1.79 | EGBHEG_03665 or EGBHEG_06225 or EGBHEG_10805 | -

Genes: EGBHEG_03665, EGBHEG_06225, EGBHEG_10805

Subsystem: sterculate biosynthesis